# Cardiolipin Biosynthesis CL(8:0/11:0/i-12:0/i-14:0) (SMP0670899)

Organism: Rattus norvegicus
Category: Metabolite Pathway / Metabolic
Propagated by homology from SMP0228611

## Description
Cardiolipin (CL) is an important component of the inner mitochondrial membrane where it constitutes about 20% of the total lipid composition. It is essential for the optimal function of numerous enzymes that are involved in mitochondrial energy metabolism (Wikipedia). Cardiolipin biosynthesis occurs mainly in the mitochondria, but there also exists an alternative synthesis route for CDP-diacylglycerol that takes place in the endoplasmic reticulum. This second route may supplement this pathway. All membrane-localized enzymes are coloured dark green in the image. First, dihydroxyacetone phosphate (or glycerone phosphate) from glycolysis is used by the cytosolic enzyme glycerol-3-phosphate dehydrogenase [NAD(+)] to synthesize sn-glycerol 3-phosphate. Second, the mitochondrial outer membrane enzyme glycerol-3-phosphate acyltransferase esterifies an acyl-group to the sn-1 position of sn-glycerol 3-phosphate to form 1-acyl-sn-glycerol 3-phosphate (lysophosphatidic acid or LPA). Third, the enzyme 1-acyl-sn-glycerol-3-phosphate acyltransferase converts LPA into phosphatidic acid (PA or 1,2-diacyl-sn-glycerol 3-phosphate) by esterifying an acyl-group to the sn-2 position of the glycerol backbone. PA is then transferred to the inner mitochondrial membrane to continue cardiolipin synthesis. Fourth, magnesium-dependent phosphatidate cytidylyltransferase catalyzes the conversion of PA into CDP-diacylglycerol. Fifth, CDP-diacylglycerol--glycerol-3-phosphate 3-phosphatidyltransferase synthesizes phosphatidylglycerophosphate (PGP). Sixth, phosphatidylglycerophosphatase and protein-tyrosine phosphatase dephosphorylates PGP to form phosphatidylglycerol (PG). Last, cardiolipin synthase catalyzes the synthesis of cardiolipin by transferring a phosphatidyl group from a second CDP-diacylglycerol to PG. It requires a divalent metal cation cofactor.

## References
PMID 15057822, PMID 22673903, PMID 15489334, PMID 15632090